Path2Models BMID000000141643: Steroid degradation
Organism: Mycobacterium bovis (strain BCG / Tokyo 172 / ATCC 35737 / TMC 1019)
10 reactions and 18 genes.
The model assigns no subsystems; reactions are grouped by the KEGG pathway of their KEGG reaction, so a group may be only a fragment of its pathway. Arrows are two-way because the pipeline did not curate directions.

- H(+) + 3-Hydroxy-5,9,17-trioxo-4,5:9,10-disecoandrosta-1(10),2-dien-4-oate <=> 3,4-dihydroxy-9,10-secoandrosta-1,3,5(10)-triene-9,17-dione + dioxygen in the intracellular. 3,4-Dihydroxy-9,10-secoandrosta-1,3,5(10)-triene-9,17-dione:oxygen 4,5-oxidoreductase (decyclizing) (EC 1.13.11.25), encoded by JTY_3634 or MetaCyc_GHDN_3671_MONOMER.
- H(+) + H2O + 3,4-dihydroxy-9,10-secoandrosta-1,3,5(10)-triene-9,17-dione + flavin mononucleotide <=> FMNH2 + dioxygen + 3-hydroxy-9,10-secoandrosta-1,3,5(10)-triene-9,17-dione in the intracellular. 3-hydroxy-9,10-secoandrosta-1,3,5(10)-triene-9,17-dione,FMNH2:oxygen oxidoreductase (EC 1.14.14.12), encoded by JTY_3633 or JTY_3636 or MetaCyc_GHDN_3673_MONOMER.
- 3-hydroxy-9,10-secoandrosta-1,3,5(10)-triene-9,17-dione <=> 9alpha-hydroxyandrosta-1,4-diene-3,17-dione in the intracellular. R09885, no gene assigned.
- H2O + 9alpha-hydroxyandrosta-1,4-diene-3,17-dione + NAD(+) <=> H(+) + NADH(2-) + androsta-1,4-diene-3,17-dione + dioxygen in the intracellular. androsta-1,4-diene-3,17-dione,NADH:oxygen oxidoreductase (9alpha-hydroxylating) (EC 1.14.13.142), encoded by JTY_3591 or JTY_3637 or MetaCyc_GHDN_3628_MONOMER.
- androstenedione + an oxidized electron acceptor <=> AH2 + androsta-1,4-diene-3,17-dione in the intracellular. androstenedione:acceptor Delta1-oxidoreductase (EC 1.3.99.4), encoded by JTY_3602 or MetaCyc_GHDN_3639_MONOMER.
- H2O + 3-oxocholest-4-en-26-ol + NAD(+) <=> H(+) + NADH(2-) + dioxygen + cholest-4-en-3-one in the intracellular. cholest-4-en-3-one,NADH:oxygen oxidoreductase (26-hydroxylating) (EC 1.14.13.141), encoded by JTY_3610 or MetaCyc_GHDN_3647_MONOMER.
- cholesterol + dioxygen <=> hydrogen peroxide + cholest-4-en-3-one in the intracellular. Cholesterol:oxygen oxidoreductase (EC 1.1.3.6), encoded by JTY_3479 or MetaCyc_GHDN_3516_MONOMER.
- H(+) + NADH(2-) + cholest-4-en-3-one <=> cholesterol + NAD(+) in the intracellular. cholesterol:NAD+ 3-oxidoreductase (EC 1.1.1.145, 5.3.3.1), encoded by JTY_1139.
- H2O + 3-Hydroxy-5,9,17-trioxo-4,5:9,10-disecoandrosta-1(10),2-dien-4-oate <=> H(+) + 2-Hydroxy-cis-hex-2,4-dienoate + 9,17-dioxo-1,2,3,4,10,19-hexanorandrostan-5-oate in the intracellular. 4,5:9,10-diseco-3-hydroxy-5,9,17-trioxoandrosta-1(10),2-diene-4-oate hydrolase ( (2Z,4Z)-2-hydroxyhexa-2,4-dienoate-forming) (EC 3.7.1.17), encoded by JTY_3635 or MetaCyc_GHDN_3672_MONOMER.
- androstenedione <=> 5-androstene-3,17-dione in the intracellular. 5-androstene-3,17-dione delta5-delta4-isomerase (EC 5.3.3.1), encoded by JTY_0782.